# Arginine biosynthesis - Klebsiella pneumoniae KCTC 2242
KEGG pathway kpo00220
Organism: Klebsiella pneumoniae KCTC 2242 (Prokaryotes > Bacteria > Enterobacteria > Klebsiella)
The steps and any description are KEGG's general ones. This genome's genes are matched to them by orthology.
Class: Metabolism > Amino acid metabolism

Ornithine biosynthesis, glutamate => ornithine (module M00028, complete in this genome)
1. L-Glutamate => N-Acetyl-L-glutamate. Acetyl-CoA + L-Glutamate <=> CoA + N-Acetyl-L-glutamate (R00259, EC 2.3.1.1). Catalysed by amino-acid N-acetyltransferase: KPN2242_19080.
2. N-Acetyl-L-glutamate => N-Acetyl-L-glutamate 5-phosphate. ATP + N-Acetyl-L-glutamate <=> ADP + N-Acetyl-L-glutamate 5-phosphate (R02649, EC 2.7.2.8). Catalysed by acetylglutamate kinase: KPN2242_24285.
3. N-Acetyl-L-glutamate 5-phosphate => N-Acetyl-L-glutamate 5-semialdehyde. N-Acetyl-L-glutamate 5-semialdehyde + Orthophosphate + NADP+ <=> N-Acetyl-L-glutamate 5-phosphate + NADPH + H+ (R03443, EC 1.2.1.38). Catalysed by N-acetyl-gamma-glutamyl-phosphate reductase: argC (KPN2242_24280).
4. N-Acetyl-L-glutamate 5-semialdehyde => N-Acetylornithine. N-Acetylornithine + 2-Oxoglutarate <=> N-Acetyl-L-glutamate 5-semialdehyde + L-Glutamate (R02283, EC 2.6.1.11). Catalysed by acetylornithine/N-succinyldiaminopimelate aminotransferase: argD (KPN2242_21740).
5. N-Acetylornithine => L-Ornithine. N-Acetylornithine + H2O <=> Acetate + L-Ornithine (R00669, EC 3.5.1.16). Catalysed by acetylornithine deacetylase: KPN2242_24275, KPN2242_10100.

Arginine biosynthesis, ornithine => arginine (module M00844, complete in this genome)
1. Carbamoyl phosphate + L-Ornithine => L-Citrulline. Carbamoyl phosphate + L-Ornithine <=> Orthophosphate + L-Citrulline (R01398, EC 2.1.3.3). Catalysed by ornithine carbamoyltransferase: KPN2242_01385.
2. L-Citrulline + L-Aspartate => N-(L-Arginino)succinate. ATP + L-Citrulline + L-Aspartate <=> AMP + Diphosphate + N-(L-Arginino)succinate (R01954, EC 6.3.4.5). Catalysed by argininosuccinate synthase: KPN2242_20980.
3. N-(L-Arginino)succinate => L-Arginine + Fumarate. N-(L-Arginino)succinate <=> Fumarate + L-Arginine (R01086, EC 4.3.2.1). Catalysed by argininosuccinate lyase: KPN2242_24290.

Ornithine-ammonia cycle (module M00978, partly present)
1. Ammonia => L-Glutamine. ATP + L-Glutamate + Ammonia <=> ADP + Orthophosphate + L-Glutamine (R00253, EC 6.3.1.2). Catalysed by glutamine synthetase: glnA (KPN2242_23925).
2. L-Glutamine => Carbamoyl phosphate. 2 ATP + L-Glutamine + HCO3- + H2O <=> 2 ADP + Orthophosphate + L-Glutamate + Carbamoyl phosphate (R00575, EC 6.3.5.5). Catalysed by carbamoyl-phosphate synthase large subunit: carB (KPN2242_02635); carbamoyl-phosphate synthase small subunit: KPN2242_02630.
3. Carbamoyl phosphate => L-Citrulline. Reaction R01398 (KPN2242_01385), as in step 1 of module M00844.
4. L-Citrulline => N-(L-Arginino)succinate. Reaction R01954 (KPN2242_20980), as in step 2 of module M00844.
5. N-(L-Arginino)succinate => L-Arginine. Reaction R01086 (KPN2242_24290), as in step 3 of module M00844.
6. L-Arginine => CO2 + Ammonia. Reaction R13308. No gene is listed for this step.

Further reactions
* N-Acetyl-L-citrulline => L-Citrulline. N-Acetyl-L-citrulline + H2O <=> Acetate + L-Citrulline (R09107, EC 3.5.1.16). Catalysed by acetylornithine deacetylase: KPN2242_24275, KPN2242_10100.
* L-Arginine => L-Ornithine + Urea. L-Arginine + H2O <=> L-Ornithine + Urea (R00551, EC 3.5.3.1). Catalysed by arginase: KPN2242_08340.
* L-Glutamate <=> Ammonia. L-Glutamate + NAD+ + H2O <=> 2-Oxoglutarate + Ammonia + NADH + H+ (R00243, EC 1.4.1.3). Catalysed by glutamate dehydrogenase (NAD(P)+): KPN2242_03775, KPN2242_10240.
* L-Glutamate <=> Ammonia. L-Glutamate + NADP+ + H2O <=> 2-Oxoglutarate + Ammonia + NADPH + H+ (R00248, EC 1.4.1.3, 1.4.1.4). Catalysed by glutamate dehydrogenase (NAD(P)+): KPN2242_03775, KPN2242_10240; glutamate dehydrogenase (NADP+): KPN2242_09165.
* L-Glutamine => Ammonia. L-Glutamine + H2O <=> L-Glutamate + Ammonia (R00256, EC 3.5.1.2, 6.3.5.5). Catalysed by glutaminase: KPN2242_11050; carbamoyl-phosphate synthase large subunit: carB; carbamoyl-phosphate synthase small subunit: KPN2242_02630.
* Urea => Ammonia + HCO3-. Urea + 2 H2O <=> HCO3- + 2 Ammonia (R13420, EC 3.5.1.5). Catalysed by urease subunit alpha: ureC (KPN2242_19600), ureC (KPN2242_20425); urease subunit beta: ureB (KPN2242_19595), ureB (KPN2242_20420); urease subunit gamma: ureA (KPN2242_19590), ureA (KPN2242_20415).
* 2-Oxoglutarate => L-Glutamate. L-Alanine + 2-Oxoglutarate <=> Pyruvate + L-Glutamate (R00258, EC 2.6.1.2). Catalysed by alanine-synthesizing transaminase: KPN2242_16500.
* 2-Oxoglutarate => L-Glutamate. L-Aspartate + 2-Oxoglutarate <=> Oxaloacetate + L-Glutamate (R00355, EC 2.6.1.1). Catalysed by aspartate aminotransferase: KPN2242_03805; aspartate aminotransferase: KPN2242_07845.

Compounds on the reference map, across all species
CO2; Ammonia; L-Glutamate; 2-Oxoglutarate; L-Aspartate; L-Arginine; L-Glutamine; L-Ornithine; Urea; Fumarate; Carbamoyl phosphate; L-Citrulline; N-Acetylornithine; N-Acetyl-L-glutamate; Urea-1-carboxylate; N-Acetyl-L-glutamate 5-semialdehyde; N-(L-Arginino)succinate; N-Acetyl-L-glutamate 5-phosphate; N-Acetyl-L-citrulline; LysW-L-glutamate; LysW-L-glutamyl 5-phosphate; LysW-L-glutamate 5-semialdehyde; LysW-L-ornithine

Modules complete in this genome
* Ornithine biosynthesis, glutamate => ornithine (M00028)
* Arginine biosynthesis, ornithine => arginine (M00844)

Related pathways
* Citrate cycle (TCA cycle); Pyrimidine metabolism; Alanine, aspartate and glutamate metabolism; Arginine and proline metabolism; D-Amino acid metabolism; Nitrogen metabolism
